Phosphatidylethanolamine Biosynthesis PE(18:3(9Z,12Z,15Z)/15:0) (SMP0131411, PW133079)

Organism: Mus musculus
Category: Metabolite Pathway / Metabolic
Propagated by homology from PW016219

Description:
Phosphatidylethanolamines (PE) are a class of phospholipids that incorporate a phosphoric acid headgroup into a diacylglycerol backbone. They are the second most abundant phospholipid in eukaryotic cell membranes, and contrary to phosphatidylcholine, it is concentrated with phosphatidylserine in the cell membrane's inner leaflet. In Homo sapiens, there exist two phosphatidylethanolamine biosynthesis pathways. In the visualization, all enzymes that are dark green in colour are membrane-localized. The first pathway synthesizes phosphatidylethanolamine from ethanolamine via the Kennedy pathway. First, the cytosol-localized enzyme choline/ethanolamine kinase catalyzes the conversion of choline into phosphocholine. Second, choline-phosphate cytidylyltransferase, localized to the endoplasmic reticulum membrane, catalyzes the conversion of phosphocholine to CDP-choline. Last, choline/ethanolaminephosphotransferase catalyzes phosphatidylcholine biosynthesis from CDP-choline. It requires either magnesium or manganese ions as cofactors. Phosphatidylethanolamine is also synthesized from phosphatidylserine at the mitochondrial inner membrane by phosphatidylserine decarboxylase. Phosphatidylserine, itself, is synthesized using a base-exchange reaction with phosphatidylcholine. This reaction is catalyzed by phosphatidylserine synthase which is located in the endoplasmic reticulum membrane.

Reactions among these elements:
1. Ethanolamine + Adenosine triphosphate => O-Phosphoethanolamine + Adenosine diphosphate + Hydrogen Ion; catalyst: Choline/ethanolamine kinase (Chka)
2. Cytidine triphosphate + O-Phosphoethanolamine => Pyrophosphate + CDP-ethanolamine; catalyst: Ethanolamine-phosphate cytidylyltransferase (Pcyt2)
3. CDP-ethanolamine + DG(18:3(9Z,12Z,15Z)/15:0/0:0) => Cytidine monophosphate + PE(18:3(9Z,12Z,15Z)/15:0); catalyst: Choline/ethanolaminephosphotransferase
4. PC(18:3(9Z,12Z,15Z)/15:0) + L-Serine => Choline + PS(18:3(9Z,12Z,15Z)/15:0); catalyst: Phosphatidylserine synthase
5. PS(18:3(9Z,12Z,15Z)/15:0) => PE(18:3(9Z,12Z,15Z)/15:0) + Carbon dioxide; catalyst: Phosphatidylserine decarboxylase

Proteins:
Ethanolamine-phosphate cytidylyltransferase (Pcyt2, Q922E4)

Metabolites:
Adenosine diphosphate; Adenosine triphosphate; Carbon dioxide; CDP-ethanolamine; Choline; Cytidine monophosphate; Cytidine triphosphate; DG(18:3(9Z,12Z,15Z)/15:0/0:0); Ethanolamine; Hydrogen Ion; L-Serine; O-Phosphoethanolamine; PC(18:3(9Z,12Z,15Z)/15:0); PE(18:3(9Z,12Z,15Z)/15:0); Phosphatidylcholine; PS(18:3(9Z,12Z,15Z)/15:0); Pyrophosphate

References:
PMID 9714798, PMID 10706593, PMID 19468303, PMID 15489334, PMID 21183079, PMID 9516423